One subsystem of filtered-Reactions.tbl (DriesClose/Validation-PaRMMoSaHN), a genome-scale metabolic model of an organism or community that the file does not name: 5 reactions and 4 genes.

1. Propanoyl-CoA:carbon-dioxide ligase (ADP-forming), EC 6.4.1.3
   ATP + H2CO3 + Propionyl-CoA -> H+ + ADP + Phosphate + D-methylmalonyl-CoA  (cytosol)
   Genes: OCPOBL_06145

2. Acetyl-CoA carbon-dioxide ligase, EC 2.1.3.15
   Acetyl-CoA + carboxybiotin -> Malonyl-CoA + BIOT  (cytosol)
   Genes: OCPOBL_03350

3. butanoyl-CoA:carbon-dioxide ligase (ADP-forming), EC 6.4.1.3
   4 H+ + ATP + H2CO3 + Butyryl-CoA -> ADP + Phosphate + Ethylmalonyl-CoA  (cytosol)
   Genes: OCPOBL_06145

4. biotin-carboxyl-carrier-protein:carbon-dioxide ligase (ADP-forming), EC 6.3.4.14
   ATP + H2CO3 + Holo-[carboxylase] -> H+ + ADP + Phosphate + Carboxybiotin-carboxyl-carrier protein  (cytosol)
   Genes: OCPOBL_02505 or OCPOBL_03345

5. Acetyl-CoA:carbon-dioxide ligase (ADP-forming), EC 2.1.3.15
   Acetyl-CoA + Carboxybiotin-carboxyl-carrier protein -> Malonyl-CoA + Holo-[carboxylase]  (cytosol)
   Genes: OCPOBL_03350

Genes: OCPOBL_06145, OCPOBL_03350, OCPOBL_02505, OCPOBL_03345

Subsystem: 3-hydroxypropanoate cycle